A KEGG organism pathway
Organism: Arcobacter cloacae (Prokaryotes > Bacteria > Campylobacterota > Arcobacter) (part 4 of 6)
Projected from a reference pathway through KEGG orthologs, so not all of it need apply to this organism.

Reaction sequence 49 (genes listed for only part of it):
3. 2-C-Methyl-D-erythritol 4-phosphate <=> 4-(Cytidine 5'-diphospho)-2-C-methyl-D-erythritol. 2-C-Methyl-D-erythritol 4-phosphate + CTP <=> 4-(Cytidine 5'-diphospho)-2-C-methyl-D-erythritol + Diphosphate (R05633, EC 2.7.7.60). Catalysed by 2-C-methyl-D-erythritol 4-phosphate cytidylyltransferase / 2-C-methyl-D-erythritol 2,4-cyclodiphosphate synthase: ispDF (ACLO_0121).
4. 4-(Cytidine 5'-diphospho)-2-C-methyl-D-erythritol <=> 2-Phospho-4-(cytidine 5'-diphospho)-2-C-methyl-D-erythritol. 4-(Cytidine 5'-diphospho)-2-C-methyl-D-erythritol + ATP <=> 2-Phospho-4-(cytidine 5'-diphospho)-2-C-methyl-D-erythritol + ADP (R05634, EC 2.7.1.148). Catalysed by 4-diphosphocytidyl-2-C-methyl-D-erythritol kinase: ispE (ACLO_2397).
5. 2-Phospho-4-(cytidine 5'-diphospho)-2-C-methyl-D-erythritol <=> 2-C-Methyl-D-erythritol 2,4-cyclodiphosphate. 2-Phospho-4-(cytidine 5'-diphospho)-2-C-methyl-D-erythritol <=> 2-C-Methyl-D-erythritol 2,4-cyclodiphosphate + CMP (R05637, EC 4.6.1.12). Catalysed by 2-C-methyl-D-erythritol 4-phosphate cytidylyltransferase / 2-C-methyl-D-erythritol 2,4-cyclodiphosphate synthase: ispDF.
6. 2-C-Methyl-D-erythritol 2,4-cyclodiphosphate <=> 1-Hydroxy-2-methyl-2-butenyl 4-diphosphate. 2-C-Methyl-D-erythritol 2,4-cyclodiphosphate + 2 Reduced ferredoxin <=> 1-Hydroxy-2-methyl-2-butenyl 4-diphosphate + H2O + 2 Oxidized ferredoxin (R08689, EC 1.17.7.1). Catalysed by (E)-4-hydroxy-3-methylbut-2-enyl-diphosphate synthase: ispG (ACLO_0805). Alternatively: 1-Hydroxy-2-methyl-2-butenyl 4-diphosphate + H2O + Oxidized flavodoxin <=> 2-C-Methyl-D-erythritol 2,4-cyclodiphosphate + Reduced flavodoxin (R10859, EC 1.17.7.3). Catalysed by (E)-4-hydroxy-3-methylbut-2-enyl-diphosphate synthase: ispG.
7. 1-Hydroxy-2-methyl-2-butenyl 4-diphosphate <=> Isopentenyl diphosphate. 1-Hydroxy-2-methyl-2-butenyl 4-diphosphate + 2 Reduced ferredoxin + 2 H+ <=> Isopentenyl diphosphate + 2 Oxidized ferredoxin + H2O (R05884, EC 1.17.7.4). Catalysed by 4-hydroxy-3-methylbut-2-en-1-yl diphosphate reductase: ispH (ACLO_2363).
8. Isopentenyl diphosphate <=> Dimethylallyl diphosphate. Reaction R01123. No gene is listed for this step.

Reaction sequence 50 (genes listed for only part of it):
1. Cob(II)yrinate a,c diamide <=> Adenosyl cobyrinate a,c diamide. Reaction R12184. No gene is listed for this step.
2. Adenosyl cobyrinate a,c diamide <=> Adenosyl cobyrinate hexaamide. Adenosyl cobyrinate a,c diamide + 4 L-Glutamine + 4 ATP + 4 H2O <=> Adenosyl cobyrinate hexaamide + 4 L-Glutamate + 4 Orthophosphate + 4 ADP (R05225, EC 6.3.5.10). Catalysed by adenosylcobyric acid synthase: cbiP (ACLO_2456).
3. Adenosyl cobyrinate hexaamide <=> Adenosyl cobinamide. ATP + Adenosyl cobyrinate hexaamide + (R)-1-Aminopropan-2-ol <=> ADP + Orthophosphate + Adenosyl cobinamide (R07302, EC 6.3.1.10). Catalysed by adenosylcobinamide-phosphate synthase: cbiB (ACLO_2452).
4. Adenosyl cobinamide <=> Adenosyl cobinamide phosphate. Adenosyl cobinamide + ATP <=> Adenosyl cobinamide phosphate + ADP (R05221, EC 2.7.1.156). Catalysed by adenosylcobinamide kinase / adenosylcobinamide-phosphate guanylyltransferase: cobU (ACLO_2462). Alternatively: Adenosyl cobinamide + GTP <=> Adenosyl cobinamide phosphate + GDP (R06558, EC 2.7.1.156). Catalysed by adenosylcobinamide kinase / adenosylcobinamide-phosphate guanylyltransferase: cobU.
  Alternative to steps 3-4: Adenosyl cobyrinate hexaamide <=> Adenosyl cobinamide phosphate. Adenosyl cobyrinate hexaamide + D-1-Aminopropan-2-ol O-phosphate + ATP <=> Adenosyl cobinamide phosphate + ADP + Orthophosphate (R06529, EC 6.3.1.10). Catalysed by adenosylcobinamide-phosphate synthase: cbiB.
5. Adenosyl cobinamide phosphate <=> Adenosine-GDP-cobinamide. Adenosyl cobinamide phosphate + GTP <=> Adenosine-GDP-cobinamide + Diphosphate (R05222, EC 2.7.7.62). Catalysed by adenosylcobinamide kinase / adenosylcobinamide-phosphate guanylyltransferase: cobU.
6. New starting compound: Dimethylbenzimidazole <=> N1-(5-Phospho-alpha-D-ribosyl)-5,6-dimethylbenzimidazole. Reaction R04148. No gene is listed for this step.
7. N1-(5-Phospho-alpha-D-ribosyl)-5,6-dimethylbenzimidazole <=> alpha-Ribazole. Reaction R04594. No gene is listed for this step.
8. Adenosine-GDP-cobinamide + alpha-Ribazole <=> Cobamide coenzyme. Cobamide coenzyme + GMP <=> Adenosine-GDP-cobinamide + alpha-Ribazole (R05223, EC 2.7.8.26). Catalysed by adenosylcobinamide-GDP ribazoletransferase: cobS (ACLO_2461).

Reaction sequence 51:
1. L-Glutamine <=> Carbamoyl phosphate. 2 ATP + L-Glutamine + HCO3- + H2O <=> 2 ADP + Orthophosphate + L-Glutamate + Carbamoyl phosphate (R00575, EC 6.3.5.5). Catalysed by carbamoyl-phosphate synthase large subunit: carB (ACLO_1483); carbamoyl-phosphate synthase small subunit: carA (ACLO_0118).
2. Carbamoyl phosphate <=> N-Carbamoyl-L-aspartate. Carbamoyl phosphate + L-Aspartate <=> Orthophosphate + N-Carbamoyl-L-aspartate (R01397, EC 2.1.3.2). Catalysed by aspartate carbamoyltransferase catalytic subunit: pyrB (ACLO_0387).
3. N-Carbamoyl-L-aspartate <=> (S)-Dihydroorotate. (S)-Dihydroorotate + H2O <=> N-Carbamoyl-L-aspartate (R01993, EC 3.5.2.3). Catalysed by dihydroorotase: pyrC (ACLO_0328), ACLO_1749.
4. (S)-Dihydroorotate <=> Orotate. (S)-Dihydroorotate + Quinone <=> Orotate + Hydroquinone (R01868, EC 1.3.5.2). Catalysed by dihydroorotate dehydrogenase: pyrD (ACLO_0972).
5. Orotate + 5-Phospho-alpha-D-ribose 1-diphosphate <=> Orotidine 5'-phosphate. Orotidine 5'-phosphate + Diphosphate <=> Orotate + 5-Phospho-alpha-D-ribose 1-diphosphate (R01870, EC 2.4.2.10). Catalysed by orotate phosphoribosyltransferase: pyrE (ACLO_2585).
6. Orotidine 5'-phosphate <=> UMP. Orotidine 5'-phosphate <=> UMP + CO2 (R00965, EC 4.1.1.23). Catalysed by orotidine-5'-phosphate decarboxylase: pyrF (ACLO_2147).

Reaction sequence 52 (genes listed for only part of it):
1. Sulfur-carrier protein <=> Adenylyl-[sulfur-carrier protein]. Reaction R07459. No gene is listed for this step.
2. Adenylyl-[sulfur-carrier protein] <=> Thiocarboxy-[sulfur-carrier protein]. [Enzyme]-S-sulfanylcysteine + Adenylyl-[sulfur-carrier protein] + Reduced acceptor <=> AMP + Thiocarboxy-[sulfur-carrier protein] + [Enzyme]-cysteine + Acceptor (R07461, EC 2.8.1.4). Catalysed by tRNA uracil 4-sulfurtransferase: thiI (ACLO_1606).
3. New starting compound: L-Tyrosine <=> Iminoglycine. Reaction R10246. No gene is listed for this step.
4. 1-Deoxy-D-xylulose 5-phosphate + Iminoglycine + Thiocarboxy-[sulfur-carrier protein] <=> 2-[(2R,5Z)-2-Carboxy-4-methylthiazol-5(2H)-ylidene]ethyl phosphate. 1-Deoxy-D-xylulose 5-phosphate + Iminoglycine + Thiocarboxy-[sulfur-carrier protein] <=> 2-[(2R,5Z)-2-Carboxy-4-methylthiazol-5(2H)-ylidene]ethyl phosphate + Sulfur-carrier protein + 2 H2O (R10247, EC 2.8.1.10). Catalysed by thiazole synthase: thiG (ACLO_0199).
5. 2-[(2R,5Z)-2-Carboxy-4-methylthiazol-5(2H)-ylidene]ethyl phosphate <=> 2-(2-Carboxy-4-methylthiazol-5-yl)ethyl phosphate. Reaction R09977. No gene is listed for this step.
6. New starting compound: Aminoimidazole ribotide <=> 4-Amino-2-methyl-5-(phosphooxymethyl)pyrimidine. Aminoimidazole ribotide + S-Adenosyl-L-methionine <=> 4-Amino-2-methyl-5-(phosphooxymethyl)pyrimidine + 5'-Deoxyadenosine + L-Methionine + Formate + CO (R03472, EC 4.1.99.17). Catalysed by phosphomethylpyrimidine synthase: thiC (ACLO_0124).
7. 4-Amino-2-methyl-5-(phosphooxymethyl)pyrimidine <=> 4-Amino-5-hydroxymethyl-2-methylpyrimidine diphosphate. Reaction R04509. No gene is listed for this step.
8. 4-Amino-5-hydroxymethyl-2-methylpyrimidine diphosphate + 2-(2-Carboxy-4-methylthiazol-5-yl)ethyl phosphate <=> Thiamin monophosphate. 4-Amino-5-hydroxymethyl-2-methylpyrimidine diphosphate + 2-(2-Carboxy-4-methylthiazol-5-yl)ethyl phosphate <=> Thiamin monophosphate + Diphosphate + CO2 (R10712, EC 2.5.1.3). Catalysed by thiamine-phosphate pyrophosphorylase: thiE (ACLO_0564), ACLO_2341.
9. Thiamin monophosphate <=> Thiamin diphosphate. ATP + Thiamin monophosphate <=> ADP + Thiamin diphosphate (R00617, EC 2.7.4.16). Catalysed by thiamine-monophosphate kinase: thiL (ACLO_0855).

Reaction sequence 53 (genes listed for only part of it):
1. UDP <=> dUDP. Reaction R02018 (nrdA, nrdB), as in step 7 of reaction sequence 10.
2. dUDP <=> dUTP. Reaction R02331 (ndk), as in step 8 of reaction sequence 10.
3. dUTP <=> dUMP. Reaction R02100. No gene is listed for this step.
4. dUMP <=> dTMP. 5,10-Methylenetetrahydrofolate + dUMP + NADPH + H+ <=> Tetrahydrofolate + dTMP + NADP+ (R06613, EC 2.1.1.148). Catalysed by thymidylate synthase (FAD): thy (ACLO_2655).
5. dTMP <=> dTDP. ATP + dTMP <=> ADP + dTDP (R02094, EC 2.7.4.9). Catalysed by dTMP kinase: tmk (ACLO_1071).
6. dTDP <=> dTTP. ATP + dTDP <=> ADP + dTTP (R02093, EC 2.7.4.6). Catalysed by nucleoside-diphosphate kinase: ndk.

Reaction sequence 54 (genes listed for only part of it):
1. Sedoheptulose 7-phosphate <=> D-glycero-beta-D-manno-Heptose 7-phosphate (R05645, EC 5.3.1.28). Catalysed by D-sedoheptulose 7-phosphate isomerase: gmhA (ACLO_2074).
2. D-glycero-beta-D-manno-Heptose 7-phosphate <=> D-glycero-beta-D-manno-Heptose 1,7-bisphosphate. ATP + D-glycero-beta-D-manno-Heptose 7-phosphate <=> ADP + D-glycero-beta-D-manno-Heptose 1,7-bisphosphate (R05646, EC 2.7.1.167). Catalysed by D-beta-D-heptose 7-phosphate kinase / D-beta-D-heptose 1-phosphate adenosyltransferase: waaE (ACLO_2073).
3. D-glycero-beta-D-manno-Heptose 1,7-bisphosphate <=> D-glycero-beta-D-manno-Heptose 1-phosphate. Reaction R05647. No gene is listed for this step.
4. D-glycero-beta-D-manno-Heptose 1-phosphate <=> ADP-D-glycero-beta-D-manno-heptose. ATP + D-glycero-beta-D-manno-Heptose 1-phosphate <=> Diphosphate + ADP-D-glycero-beta-D-manno-heptose (R05644, EC 2.7.7.70). Catalysed by D-beta-D-heptose 7-phosphate kinase / D-beta-D-heptose 1-phosphate adenosyltransferase: waaE.
5. ADP-D-glycero-beta-D-manno-heptose <=> ADP-L-glycero-beta-D-manno-heptose (R05176, EC 5.1.3.20). Catalysed by ADP-L-glycero-D-manno-heptose 6-epimerase: waaD (ACLO_2072).

Reaction sequence 55 (genes listed for only part of it):
1. D-Erythrose 4-phosphate <=> 4-Phospho-D-erythronate. Reaction R01825. No gene is listed for this step.
2. 4-Phospho-D-erythronate <=> 2-Oxo-3-hydroxy-4-phosphobutanoate. Reaction R04210. No gene is listed for this step.
3. 2-Oxo-3-hydroxy-4-phosphobutanoate <=> O-Phospho-4-hydroxy-L-threonine. Reaction R05085. No gene is listed for this step.
4. O-Phospho-4-hydroxy-L-threonine <=> 2-Amino-3-oxo-4-phosphonooxybutyrate. O-Phospho-4-hydroxy-L-threonine + NAD+ <=> 2-Amino-3-oxo-4-phosphonooxybutyrate + NADH + H+ (R05681, EC 1.1.1.262). Catalysed by 4-hydroxythreonine-4-phosphate dehydrogenase: pdxA (ACLO_0797).
5. 2-Amino-3-oxo-4-phosphonooxybutyrate <=> 3-Amino-2-oxopropyl phosphate. 2-Amino-3-oxo-4-phosphonooxybutyrate <=> 3-Amino-2-oxopropyl phosphate + CO2 (R07406, EC 1.1.1.262). Catalysed by 4-hydroxythreonine-4-phosphate dehydrogenase: pdxA.
6. 3-Amino-2-oxopropyl phosphate <=> Pyridoxine phosphate. 3-Amino-2-oxopropyl phosphate + 1-Deoxy-D-xylulose 5-phosphate <=> Pyridoxine phosphate + Orthophosphate + 2 H2O (R05838, EC 2.6.99.2). Catalysed by pyridoxine 5-phosphate synthase: pdxJ (ACLO_0798).
7. Pyridoxine phosphate <=> Pyridoxal phosphate. Pyridoxine phosphate + Oxygen <=> Hydrogen peroxide + Pyridoxal phosphate (R00278, EC 1.4.3.5). Catalysed by pyridoxamine 5'-phosphate oxidase: pdxH (ACLO_1753).

Reaction sequence 56 (genes listed for only part of it):
1. Sulfate <=> Adenylyl sulfate. ATP + Sulfate <=> Diphosphate + Adenylyl sulfate (R00529, EC 2.7.7.4). Catalysed by sulfate adenylyltransferase subunit 1: cysN (ACLO_2625); sulfate adenylyltransferase subunit 2: cysD (ACLO_2624).
2. Adenylyl sulfate <=> 3'-Phosphoadenylyl sulfate. Reaction R00509. No gene is listed for this step.
3. 3'-Phosphoadenylyl sulfate <=> Sulfite. Thioredoxin + 3'-Phosphoadenylyl sulfate <=> Thioredoxin disulfide + Sulfite + Adenosine 3',5'-bisphosphate (R02021, EC 1.8.4.8). Catalysed by phosphoadenosine phosphosulfate reductase: cysH (ACLO_2623).
4. Sulfite <=> Hydrogen sulfide. Hydrogen sulfide + 3 NADP+ + 3 H2O <=> Sulfite + 3 NADPH + 3 H+ (R00858, EC 1.8.1.2). Catalysed by sulfite reductase (NADPH) flavoprotein alpha-component: cysJ (ACLO_0852). Alternatively: Hydrogen sulfide + 6 Oxidized ferredoxin + 3 H2O <=> Sulfite + 6 Reduced ferredoxin + 6 H+ (R00859, EC 1.8.7.1). Catalysed by sulfite reductase (ferredoxin): nirA (ACLO_2322), cysI (ACLO_2626).

Reaction sequence 57 (genes listed for only part of it):
1. AMP <=> IMP. Reaction R00181. No gene is listed for this step.
2. IMP <=> Inosine. IMP + H2O <=> Inosine + Orthophosphate (R01126, EC 3.1.3.5). Catalysed by 5'/3'-nucleotidase: umpG (ACLO_2570).
3. From the substrate of step 1: AMP <=> Adenosine. AMP + H2O <=> Adenosine + Orthophosphate (R00183, EC 3.1.3.5). Catalysed by 5'/3'-nucleotidase: umpG.
4. Adenosine <=> Inosine. Adenosine + H2O <=> Inosine + Ammonia (R01560, EC 3.5.4.4). Catalysed by purine-nucleoside/S-methyl-5'-thioadenosine phosphorylase / adenosine deaminase: ACLO_1330.
5. Inosine <=> Hypoxanthine. Inosine + Orthophosphate <=> Hypoxanthine + alpha-D-Ribose 1-phosphate (R01863, EC 2.4.2.1). Catalysed by purine-nucleoside/S-methyl-5'-thioadenosine phosphorylase / adenosine deaminase: ACLO_1330; purine/pyrimidine-nucleoside phosphorylase: ACLO_0932, ACLO_1559.
6. Hypoxanthine <=> Xanthine. Reaction R01768 or R01769. No gene is listed for this step.
7. Xanthine <=> Urate. Reaction R02103 or R02107. No gene is listed for this step.

Reaction sequence 58:
1. Chorismate <=> Prephenate (R01715, EC 5.4.99.5). Catalysed by chorismate mutase / prephenate dehydratase: pheA (ACLO_2419), ACLO_a0131.
2. Prephenate <=> 3-(4-Hydroxyphenyl)pyruvate. Prephenate + NAD+ <=> 3-(4-Hydroxyphenyl)pyruvate + CO2 + NADH + H+ (R01728, EC 1.3.1.12). Catalysed by prephenate dehydrogenase: tyrA (ACLO_1357).
3. 3-(4-Hydroxyphenyl)pyruvate <=> L-Tyrosine. L-Tyrosine + 2-Oxoglutarate <=> 3-(4-Hydroxyphenyl)pyruvate + L-Glutamate (R00734, EC 2.6.1.1, 2.6.1.9). Catalysed by aspartate aminotransferase: aspB (ACLO_1011); histidinol-phosphate aminotransferase: hisC.

Reaction sequence 59:
1. Dimethylallyl diphosphate + Isopentenyl diphosphate <=> Geranyl diphosphate. Dimethylallyl diphosphate + Isopentenyl diphosphate <=> Diphosphate + Geranyl diphosphate (R01658, EC 2.5.1.1). Catalysed by geranylgeranyl diphosphate synthase, type II: ispA (ACLO_0555).
2. Geranyl diphosphate + Isopentenyl diphosphate <=> trans,trans-Farnesyl diphosphate. Geranyl diphosphate + Isopentenyl diphosphate <=> Diphosphate + trans,trans-Farnesyl diphosphate (R02003, EC 2.5.1.10). Catalysed by geranylgeranyl diphosphate synthase, type II: ispA.
3. trans,trans-Farnesyl diphosphate + Isopentenyl diphosphate <=> Geranylgeranyl diphosphate. trans,trans-Farnesyl diphosphate + Isopentenyl diphosphate <=> Diphosphate + Geranylgeranyl diphosphate (R02061, EC 2.5.1.29). Catalysed by geranylgeranyl diphosphate synthase, type II: ispA.

Reaction sequence 60 (genes listed for only part of it):
1. L-Arginine <=> Agmatine. L-Arginine <=> Agmatine + CO2 (R00566, EC 4.1.1.19). Catalysed by arginine decarboxylase: speA (ACLO_1069).
2. Agmatine <=> Putrescine. Agmatine + H2O <=> Putrescine + Urea (R01157, EC 3.5.3.11). Catalysed by agmatinase: speB (ACLO_1797).
3. New starting compound: S-Adenosyl-L-methionine <=> S-Adenosylmethioninamine. Reaction R00178. No gene is listed for this step.
4. S-Adenosylmethioninamine + Putrescine <=> Spermidine. S-Adenosylmethioninamine + Putrescine <=> 5'-Methylthioadenosine + Spermidine (R01920, EC 2.5.1.16). Catalysed by spermidine synthase: speE (ACLO_0107).

Reaction sequence 61 (genes listed for only part of it):
1. Tetrahydrofolate <=> 5,10-Methylenetetrahydrofolate. 5,10-Methylenetetrahydrofolate + Glycine + H2O <=> Tetrahydrofolate + L-Serine (R00945, EC 2.1.2.1). Catalysed by glycine hydroxymethyltransferase: glyA1 (ACLO_0801), glyA2 (ACLO_1669).
2. 5,10-Methylenetetrahydrofolate <=> 5,10-Methenyltetrahydrofolate. 5,10-Methylenetetrahydrofolate + NADP+ <=> 5,10-Methenyltetrahydrofolate + NADPH (R01220, EC 1.5.1.5). Catalysed by methylenetetrahydrofolate dehydrogenase (NADP+) / methenyltetrahydrofolate cyclohydrolase: folD (ACLO_0785).
3. 5,10-Methenyltetrahydrofolate <=> 10-Formyltetrahydrofolate. 5,10-Methenyltetrahydrofolate + H2O <=> 10-Formyltetrahydrofolate + H+ (R01655, EC 3.5.4.9). Catalysed by methylenetetrahydrofolate dehydrogenase (NADP+) / methenyltetrahydrofolate cyclohydrolase: folD.
4. 10-Formyltetrahydrofolate <=> Tetrahydrofolate. Reaction R00943. No gene is listed for this step.

Reaction sequence 62 (genes listed for only part of it):
1. Pyruvate <=> (R)-2-Methylmalate. Reaction R07399. No gene is listed for this step.
2. (R)-2-Methylmalate <=> 2-Methylmaleate. (R)-2-Methylmalate <=> 2-Methylmaleate + H2O (R03896, EC 4.2.1.35). Catalysed by 3-isopropylmalate/(R)-2-methylmalate dehydratase large subunit: leuC; 3-isopropylmalate/(R)-2-methylmalate dehydratase small subunit: leuD.
3. 2-Methylmaleate <=> D-erythro-3-Methylmalate. 2-Methylmaleate + H2O <=> D-erythro-3-Methylmalate (R03898, EC 4.2.1.35). Catalysed by 3-isopropylmalate/(R)-2-methylmalate dehydratase large subunit: leuC; 3-isopropylmalate/(R)-2-methylmalate dehydratase small subunit: leuD.
4. D-erythro-3-Methylmalate <=> 2-Oxobutanoate. 2-Oxobutanoate + CO2 + NADH + H+ <=> D-erythro-3-Methylmalate + NAD+ (R00994, EC 1.1.1.85). Catalysed by 3-isopropylmalate dehydrogenase: leuB1, leuB2.

Reaction sequence 63 (genes listed for only part of it):
1. 3-Phospho-D-glycerate <=> 3-Phosphonooxypyruvate. 3-Phospho-D-glycerate + NAD+ <=> 3-Phosphonooxypyruvate + NADH + H+ (R01513, EC 1.1.1.95). Catalysed by D-3-phosphoglycerate dehydrogenase / 2-oxoglutarate reductase: serA (ACLO_2365).
2. 3-Phosphonooxypyruvate <=> O-Phospho-L-serine. Reaction R04173. No gene is listed for this step.
3. O-Phospho-L-serine <=> L-Serine. O-Phospho-L-serine + H2O <=> L-Serine + Orthophosphate (R00582, EC 3.1.3.3). Catalysed by phosphoserine phosphatase: serB (ACLO_0348).

Reaction sequence 64 (genes listed for only part of it):
1. alpha-D-Glucose <=> alpha-D-Glucose 6-phosphate. Reaction R01786 or R02189. No gene is listed for this step.
2. alpha-D-Glucose 6-phosphate <=> D-Glucose 1-phosphate. D-Glucose 1-phosphate <=> alpha-D-Glucose 6-phosphate (R00959, EC 5.4.2.2). Catalysed by phosphomannomutase / phosphoglucomutase: ACLO_0925, ACLO_2032.
3. D-Glucose 1-phosphate <=> UDP-glucose. UTP + D-Glucose 1-phosphate <=> Diphosphate + UDP-glucose (R00289, EC 2.7.7.9). Catalysed by UTP--glucose-1-phosphate uridylyltransferase: galU (ACLO_0924).

Reaction sequence 65 (genes listed for only part of it):
1. GMP <=> Guanosine. GMP + H2O <=> Guanosine + Orthophosphate (R01227, EC 3.1.3.5). Catalysed by 5'/3'-nucleotidase: umpG.
2. Guanosine <=> Guanine. Guanosine + Orthophosphate <=> Guanine + alpha-D-Ribose 1-phosphate (R02147, EC 2.4.2.1). Catalysed by purine-nucleoside/S-methyl-5'-thioadenosine phosphorylase / adenosine deaminase: ACLO_1330; purine/pyrimidine-nucleoside phosphorylase: ACLO_0932, ACLO_1559.
3. Guanine <=> Xanthine. Reaction R01676. No gene is listed for this step.
4. Xanthine <=> Urate. Reaction R02103 or R02107. No gene is listed for this step.

Further reactions:
  3-Hydroxypropionyl-CoA <=> Propenoyl-CoA. 3-Hydroxypropionyl-CoA <=> Propenoyl-CoA + H2O (R03045, EC 4.2.1.17). Catalysed by 3-hydroxyacyl-CoA dehydrogenase / enoyl-CoA hydratase / 3-hydroxybutyryl-CoA epimerase: fadJ.
  Propenoyl-CoA <=> Propanoyl-CoA. Propanoyl-CoA + NADP+ <=> Propenoyl-CoA + NADPH + H+ (R00919, EC 1.3.1.-). Catalysed by acrylyl-CoA reductase (NADPH): ACLO_0024.
  L-erythro-3-Methylmalyl-CoA <=> 2-Methylfumaryl-CoA. L-erythro-3-Methylmalyl-CoA <=> 2-Methylfumaryl-CoA + H2O (R05076, EC 4.2.1.148). Catalysed by 2-methylfumaryl-CoA hydratase: ACLO_2181.
  7,9,12-Octaketide intermediate 3 <=> Octaketide bicyclic intermediate. 7,9,12-Octaketide intermediate 3 <=> Octaketide bicyclic intermediate + H2O (R09305, EC 4.-.-.-). Catalysed by cyclase: ACLO_0704.
  3-Oxo-OPC8-CoA <=> OPC6-CoA. OPC6-CoA + Acetyl-CoA <=> CoA + 3-Oxo-OPC8-CoA (R07891, EC 2.3.1.16). Catalysed by acetyl-CoA acyltransferase: fadI.
  3-Oxo-OPC6-CoA <=> OPC4-CoA. OPC4-CoA + Acetyl-CoA <=> CoA + 3-Oxo-OPC6-CoA (R07895, EC 2.3.1.16). Catalysed by acetyl-CoA acyltransferase: fadI.
  3-Oxo-OPC4-CoA <=> (+)-7-Isojasmonic acid CoA. (+)-7-Isojasmonic acid CoA + Acetyl-CoA <=> CoA + 3-Oxo-OPC4-CoA (R07899, EC 2.3.1.16). Catalysed by acetyl-CoA acyltransferase: fadI.
  2-Oxoglutarate <=> L-Glutamate. L-Glutamate + NADP+ + H2O <=> 2-Oxoglutarate + Ammonia + NADPH + H+ (R00248, EC 1.4.1.13, 1.4.1.4). Catalysed by glutamate dehydrogenase (NADP+): gdhA (ACLO_0402); glutamate synthase (NADPH) large chain: gltB (ACLO_2099); glutamate synthase (NADPH) small chain: ACLO_0021, gltD (ACLO_2098).
  L-Glutamate <=> L-threo-3-Methylaspartate. L-threo-3-Methylaspartate <=> L-Glutamate (R00262, EC 5.4.99.1). Catalysed by methylaspartate mutase sigma subunit: gmuS (ACLO_1443); methylaspartate mutase epsilon subunit: gmuE (ACLO_1444).
  D-Erythrose 4-phosphate + Glycerone phosphate <=> Sedoheptulose 1,7-bisphosphate. Sedoheptulose 1,7-bisphosphate <=> Glycerone phosphate + D-Erythrose 4-phosphate (R01829, EC 4.1.2.13). Catalysed by fructose-bisphosphate aldolase, class II: fbaA.
  L-Methionine <=> S-Adenosyl-L-methionine. Orthophosphate + Diphosphate + S-Adenosyl-L-methionine <=> ATP + L-Methionine + H2O (R00177, EC 2.5.1.6). Catalysed by S-adenosylmethionine synthetase: metK (ACLO_0562).
  5'-Methylthioadenosine <=> 5-Methylthio-D-ribose. 5'-Methylthioadenosine + H2O <=> Adenine + 5-Methylthio-D-ribose (R01401, EC 3.2.2.9). Catalysed by adenosylhomocysteine/aminodeoxyfutalosine nucleosidase: pfs.
  5'-Methylthioadenosine <=> S-Methyl-5-thio-D-ribose 1-phosphate. 5'-Methylthioadenosine + Orthophosphate <=> Adenine + S-Methyl-5-thio-D-ribose 1-phosphate (R01402, EC 2.4.2.28). Catalysed by purine-nucleoside/S-methyl-5'-thioadenosine phosphorylase / adenosine deaminase: ACLO_1330.
  Uroporphyrinogen III <=> Precorrin 2. 2 S-Adenosyl-L-methionine + Uroporphyrinogen III <=> 2 S-Adenosyl-L-homocysteine + Precorrin 2 (R03194, EC 2.1.1.107). Catalysed by uroporphyrin-III C-methyltransferase: cysG1 (ACLO_0473), cysG2 (ACLO_1970).
  trans-Anhydromevalonate 5-phosphate <=> Isopentenyl phosphate. trans-Anhydromevalonate 5-phosphate <=> Isopentenyl phosphate + CO2 (R12895, EC 4.1.1.126). Catalysed by flavin prenyltransferase: ubiX (ACLO_1073).
  L-2-Aminoadipate <=> 2-Oxoadipate. L-2-Aminoadipate + 2-Oxoglutarate <=> 2-Oxoadipate + L-Glutamate (R01939, EC 2.6.1.39). Catalysed by 2-aminoadipate transaminase: ACLO_2332.
  alpha-D-Glucose 6-phosphate <=> beta-D-Glucose 6-phosphate (R02739, EC 5.3.1.9). Catalysed by glucose-6-phosphate isomerase: pgi.
  2-Phosphoglycolate <=> Glycolate. 2-Phosphoglycolate + H2O <=> Glycolate + Orthophosphate (R01334, EC 3.1.3.18). Catalysed by phosphoglycolate phosphatase: ACLO_0160, ACLO_1314, gph (ACLO_2602).
  Glycolate + Oxygen <=> Glyoxylate + Hydrogen peroxide (R00475, EC 1.1.3.15). Catalysed by glycolate dehydrogenase FAD-linked subunit: ACLO_2167; glycolate dehydrogenase iron-sulfur subunit: ACLO_1252.
  Glyoxylate + L-Glutamate <=> 2-Oxoglutarate + Glycine. Glycine + 2-Oxoglutarate <=> Glyoxylate + L-Glutamate (R00372, EC 2.6.1.-). Catalysed by 2-aminoadipate transaminase: ACLO_2332.
  Glyoxylate <=> Glycine. L-Alanine + Glyoxylate <=> Pyruvate + Glycine (R00369, EC 2.6.1.-). Catalysed by 2-aminoadipate transaminase: ACLO_2332.
  Uridine <=> alpha-D-Ribose 1-phosphate. Uridine + Orthophosphate <=> Uracil + alpha-D-Ribose 1-phosphate (R01876, EC 2.4.2.2). Catalysed by purine/pyrimidine-nucleoside phosphorylase: ACLO_0932, ACLO_1559.
  D-Ribulose 1-phosphate <=> Glycerone phosphate. D-Ribulose 1-phosphate <=> Glycerone phosphate + Glycolaldehyde (R12696, EC 4.1.2.17). Catalysed by L-fuculose-phosphate aldolase: ACLO_1457.
  Demethylmenaquinol <=> Menaquinol. Demethylmenaquinol + S-Adenosyl-L-methionine <=> Menaquinol + S-Adenosyl-L-homocysteine (R09736, EC 2.1.1.163). Catalysed by demethylmenaquinone methyltransferase / 2-methoxy-6-polyprenyl-1,4-benzoquinol methylase: ubiE (ACLO_0547).
  4-Hydroxybenzoate + all-trans-Polyprenyl diphosphate <=> 4-Hydroxy-3-polyprenylbenzoate. all-trans-Polyprenyl diphosphate + 4-Hydroxybenzoate <=> 4-Hydroxy-3-polyprenylbenzoate + Diphosphate (R05000, EC 2.5.1.39). Catalysed by 4-hydroxybenzoate polyprenyltransferase: ubiA (ACLO_0079).
  4-Hydroxy-3-polyprenylbenzoate <=> 2-Polyprenylphenol. 2-Polyprenylphenol + CO2 <=> 4-Hydroxy-3-polyprenylbenzoate (R04985, EC 4.1.1.98). Catalysed by 4-hydroxy-3-polyprenylbenzoate decarboxylase: menA (ACLO_0444); flavin prenyltransferase: ubiX.
  2-Methoxy-6-all-trans-polyprenyl-1,4-benzoquinol <=> 5-Methoxy-2-methyl-3-(all-trans-polyprenyl)benzene-1,4-diol. S-Adenosyl-L-methionine + 2-Methoxy-6-all-trans-polyprenyl-1,4-benzoquinol <=> S-Adenosyl-L-homocysteine + 5-Methoxy-2-methyl-3-(all-trans-polyprenyl)benzene-1,4-diol (R09737, EC 2.1.1.201). Catalysed by demethylmenaquinone methyltransferase / 2-methoxy-6-polyprenyl-1,4-benzoquinol methylase: ubiE.
  5-Carboxy-2-pentenoyl-CoA <=> (3S)-3-Hydroxyadipyl-CoA. 5-Carboxy-2-pentenoyl-CoA + H2O <=> (3S)-3-Hydroxyadipyl-CoA (R06942, EC 4.2.1.17). Catalysed by 3-hydroxyacyl-CoA dehydrogenase / enoyl-CoA hydratase / 3-hydroxybutyryl-CoA epimerase: fadJ.
  (3S)-3-Hydroxyadipyl-CoA <=> 3-Oxoadipyl-CoA. (3S)-3-Hydroxyadipyl-CoA + NAD+ <=> 3-Oxoadipyl-CoA + NADH + H+ (R06941, EC 1.1.1.35). Catalysed by 3-hydroxyacyl-CoA dehydrogenase / enoyl-CoA hydratase / 3-hydroxybutyryl-CoA epimerase: fadJ.
  3-Oxoadipyl-CoA <=> Succinyl-CoA. Succinyl-CoA + Acetyl-CoA <=> CoA + 3-Oxoadipyl-CoA (R00829, EC 2.3.1.16). Catalysed by acetyl-CoA acyltransferase: fadI.
  3,4-Dihydroxy-L-phenylalanine <=> 4,5-seco-Dopa. 3,4-Dihydroxy-L-phenylalanine + Oxygen <=> 4,5-seco-Dopa (R08836, EC 1.13.11.-). Catalysed by 4,5-DOPA dioxygenase extradiol: ACLO_0111.
  Coproporphyrin III <=> Fe-coproporphyrin III. Fe-coproporphyrin III + 2 H+ <=> Coproporphyrin III + Fe2+ (R11329, EC 4.99.1.9). Catalysed by protoporphyrin/coproporphyrin ferrochelatase: hemH1, hemH2.
  L-Leucine <=> 4-Methyl-2-oxopentanoate. L-Leucine + 2-Oxoglutarate <=> 4-Methyl-2-oxopentanoate + L-Glutamate (R01090, EC 2.6.1.42). Catalysed by branched-chain amino acid aminotransferase: ilvE.
  D-Mannose 6-phosphate <=> D-Mannose 1-phosphate (R01818, EC 5.4.2.8). Catalysed by phosphomannomutase / phosphoglucomutase: ACLO_0925, ACLO_2032.
  Oxaloacetate <=> L-Aspartate. L-Aspartate + 2-Oxoglutarate <=> Oxaloacetate + L-Glutamate (R00355, EC 2.6.1.1). Catalysed by aspartate aminotransferase: aspB.
  Anthraniloyl-CoA <=> 2-Methylquinolin-4-ol. Anthraniloyl-CoA + 2 Malonyl-CoA <=> 2-Methylquinolin-4-ol + 3 CO2 + 3 CoA (R12049, EC 2.3.1.-). Catalysed by acyl carrier protein: acpP (ACLO_2356).
  Indoleglycerol phosphate <=> Indole. Indoleglycerol phosphate <=> Indole + D-Glyceraldehyde 3-phosphate (R02340, EC 4.2.1.20). Catalysed by tryptophan synthase alpha chain: trpA; tryptophan synthase beta chain: trpB1, trpB2.
  Acetate <=> Acetyl-CoA. ATP + Acetate + CoA <=> AMP + Diphosphate + Acetyl-CoA (R00235, EC 6.2.1.1). Catalysed by acetyl-CoA synthetase: ACLO_2180.
  2-Aminomuconate semialdehyde <=> 2-Aminomuconate. 2-Aminomuconate semialdehyde + NAD+ + H2O <=> 2-Aminomuconate + H+ + NADH (R03889, EC 1.2.1.32). Catalysed by aminomuconate-semialdehyde/2-hydroxymuconate-6-semialdehyde dehydrogenase: dmpC.
  UDP-N-acetyl-alpha-D-glucosamine <=> UDP-2-acetamido-4-dehydro-2,6-dideoxyglucose. UDP-N-acetyl-alpha-D-glucosamine <=> UDP-2-acetamido-4-dehydro-2,6-dideoxyglucose + H2O (R10266, EC 4.2.1.135). Catalysed by UDP-N-acetylglucosamine 4,6-dehydratase: ACLO_2113.
  L-Threonine <=> 2-Oxobutanoate. L-Threonine <=> 2-Oxobutanoate + Ammonia (R00996, EC 4.3.1.19). Catalysed by threonine dehydratase: ilvA (ACLO_2339).
  S-Adenosyl-L-homocysteine <=> S-Ribosyl-L-homocysteine. S-Adenosyl-L-homocysteine + H2O <=> S-Ribosyl-L-homocysteine + Adenine (R00194, EC 3.2.2.9). Catalysed by adenosylhomocysteine/aminodeoxyfutalosine nucleosidase: pfs.
  S-Ribosyl-L-homocysteine <=> L-Homocysteine. S-Ribosyl-L-homocysteine <=> (S)-4,5-Dihydroxypentane-2,3-dione + L-Homocysteine (R01291, EC 4.4.1.21). Catalysed by S-ribosylhomocysteine lyase: luxS (ACLO_0144).
  7,8-Dihydroneopterin 3'-triphosphate <=> 6-Pyruvoyltetrahydropterin. 7,8-Dihydroneopterin 3'-triphosphate <=> 6-Pyruvoyltetrahydropterin + Triphosphate (R04286, EC 4.2.3.12). Catalysed by 6-pyruvoyltetrahydropterin/6-carboxytetrahydropterin synthase: ACLO_1750, queD.

This pathway is Metabolic pathways - Arcobacter cloacae.
KEGG pathway aclo01100
